A KEGG organism pathway
Organism: Helicobacter pylori Lithuania75 (Prokaryotes > Bacteria > Campylobacterota > Helicobacter)
Derived from the reference map by orthology, which does not show that the pathway is active here.

[Reactions]
  (Z)-But-2-ene-1,2,3-tricarboxylate <=> (2S,3R)-3-Hydroxybutane-1,2,3-tricarboxylate. (2S,3R)-3-Hydroxybutane-1,2,3-tricarboxylate <=> (Z)-But-2-ene-1,2,3-tricarboxylate + H2O (R04425, EC 4.2.1.99). Catalysed by aconitate hydratase 2 / 2-methylisocitrate dehydratase: HPLT_03930.
  Propanoyl-CoA <=> Propionyladenylate. Propionyladenylate + CoA <=> AMP + Propanoyl-CoA (R00926, EC 6.2.1.1). Catalysed by acetyl-CoA synthetase: HPLT_02075.
  Propionyladenylate <=> Propanoate. ATP + Propanoate <=> Diphosphate + Propionyladenylate (R01354, EC 6.2.1.1). Catalysed by acetyl-CoA synthetase: HPLT_02075.
  Propanoyl-CoA => 2-Oxobutanoate. 2 Oxidized ferredoxin + 2-Oxobutanoate + CoA <=> 2 Reduced ferredoxin + Propanoyl-CoA + CO2 + 2 H+ (R01199, EC 1.2.7.1). Catalysed by pyruvate ferredoxin oxidoreductase alpha subunit: porA (HPLT_05505); pyruvate ferredoxin oxidoreductase beta subunit: HPLT_05510; pyruvate ferredoxin oxidoreductase delta subunit: porD (HPLT_05500); pyruvate ferredoxin oxidoreductase gamma subunit: HPLT_05495.
  Propanoyl phosphate <=> Propanoyl-CoA. Propanoyl-CoA + Orthophosphate <=> Propanoyl phosphate + CoA (R00921, EC 2.3.1.8). Catalysed by phosphate acetyltransferase: HPLT_04595.
  Acetyl-CoA => Malonyl-CoA. ATP + Acetyl-CoA + HCO3- <=> ADP + Orthophosphate + Malonyl-CoA (R00742, EC 6.4.1.2). Catalysed by acetyl-CoA carboxylase, biotin carboxylase subunit: HPLT_05365; acetyl-CoA carboxylase carboxyl transferase subunit alpha: HPLT_02765; acetyl-CoA carboxylase carboxyl transferase subunit beta: HPLT_04840; acetyl-CoA carboxylase biotin carboxyl carrier protein: HPLT_05360.

Name of this pathway: Propanoate metabolism - Helicobacter pylori Lithuania75
KEGG pathway hph00640
Class: Metabolism > Carbohydrate metabolism
